MIT1002_MajorityRule_SEED_model (C-CoMP-STC/GEM-mit1002): Chloroalkane and chloroalkene degradation
Organism: Alteromonas macleodii
9 reactions and 9 genes.
The model file names no subsystems; reactions are grouped by the subsystem or pathway that their identifiers have in BiGG, VMH, KEGG or MetaCyc, so a group may be only a fragment of its pathway.

1. cis-1,3-Dichloropropene chlorohydrolase (rxn03669_c0), EC 3.8.1.5
   H2O + cis-1,3-Dichloropropene <=> H+ + Cl- + cis-3-Chloro-2-propene-1-ol  (cytosol_0)
   Genes: MIT1002_01749

2. 1,2-Dichloroethane halidohydrolase (rxn03596_c0), EC 3.8.1.5
   H2O + Dutch liquid <=> H+ + Cl- + 2-Chloroethanol  (cytosol_0)
   Genes: MIT1002_01749

3. trans-3-Chloroacrylic acid chlorohydrolase (rxn06906_c0), EC 3.8.1.-
   H2O + trans-3-Chloroacrylic acid <=> H+ + Cl- + 3-Oxopropanoate  (cytosol_0)
   Genes: MIT1002_01719

4. dichloromethane chloride lyase adding H2O chloride hydrolysing formaldehyde forming (rxn00428_c0), EC 4.5.1.3
   H2O + Dichloromethane <=> Formaldehyde + 2 H+ + 2 Cl-  (cytosol_0)
   Genes: MIT1002_01715

5. cis-3-Chloroacrylic acid chlorohydrolase (rxn06907_c0), EC 3.8.1.-
   H2O + cis-3-Chloroacrylic acid <=> H+ + Cl- + 3-Oxopropanoate  (cytosol_0)
   Genes: MIT1002_01719

6. trans-1,3-Dichloropropene chlorohydrolase (rxn03668_c0), EC 3.8.1.5
   H2O + trans-1,3-Dichloropropene <=> H+ + Cl- + trans-3-Chloro-2-propene-1-ol  (cytosol_0)
   Genes: MIT1002_01749

7. trans-3-Chloro-2-propene-1-ol:NAD+ oxidoreductase (rxn14054_c0), EC 1.1.1.1
   NAD + trans-3-Chloro-2-propene-1-ol <=> NADH + H+ + 3-Chloroallyl aldehyde  (cytosol_0)
   Genes: MIT1002_00371 or MIT1002_03255 or MIT1002_02315 or MIT1002_00636

8. 2 chloroethanol cytochrome c oxidoreductase (rxn03597_c0), EC 1.1.2.8
   Pyrroloquinoline-quinone + 2-Chloroethanol <=> PQQH2 + 2-Chloroethanal  (cytosol_0)
   Genes: MIT1002_01197 or MIT1002_03279

9. cis-3-Chloro-2-propene-1-ol:NAD+ oxidoreductase (rxn14089_c0), EC 1.1.1.1
   NAD + cis-3-Chloro-2-propene-1-ol <=> NADH + H+ + cis-3-Chloroallyl aldehyde  (cytosol_0)
   Genes: MIT1002_00371 or MIT1002_03255 or MIT1002_02315 or MIT1002_00636